SRR9220085.asm1 (Gibbons-Lab/2021_microbiome_course_data): Tyrosine, Tryptophan, and Phenylalanine Metabolism
Organism: an organism or community that the file does not name
20 reactions and 25 genes.
The model file names no subsystems; reactions are grouped by the subsystem or pathway that their identifiers have in BiGG, VMH, KEGG or MetaCyc, so a group may be only a fragment of its pathway.

1. 3-deoxy-D-arabino-heptulosonate 7-phosphate synthetase (DDPA), EC 2.5.1.54
   D-Erythrose 4-phosphate + H2O + Phosphoenolpyruvate → 2-Dehydro-3-deoxy-D-arabino-heptonate 7-phosphate + Phosphate  (cytosol)
   Genes: k141_23_176 or k141_23_177
   Rhea 14717, 14718; KEGG R01826; MetaNetX MNXR97218

2. 3-dehydroquinate synthase (DHQS), EC 4.2.3.4
   2-Dehydro-3-deoxy-D-arabino-heptonate 7-phosphate → 3-Dehydroquinate + Phosphate  (cytosol)
   Genes: k141_11_271
   Rhea 21968, 21969; KEGG R03083; MetaNetX MNXR97447

3. 3-dehydroquinate dehydratase, irreversible (DHQTi), EC 4.2.1.10
   3-Dehydroquinate → 3-Dehydroshikimate + H2O  (cytosol)
   Genes: k141_11_271 or k141_11_272 or k141_17_43
   Rhea 21096, 21097; KEGG R03084; MetaNetX MNXR97449

4. Shikimate dehydrogenase (SHK3Dr), EC 1.1.1.25, 1.1.1.282
   3-Dehydroshikimate + H+ + NADPH ⇌ NADP+ + Shikimate  (cytosol)
   Genes: k141_11_271 or k141_11_404
   Rhea 17737, 17738; KEGG R02413; MetaNetX MNXR104378

5. Shikimate kinase (SHKK), EC 2.7.1.71
   ATP + Shikimate → ADP + H+ + Shikimate 5-phosphate  (cytosol)
   Genes: k141_11_271
   Rhea 13121, 13122; KEGG R02412; MetaNetX MNXR104379

6. 3-phosphoshikimate 1-carboxyvinyltransferase (PSCVT), EC 2.5.1.19
   Phosphoenolpyruvate + Shikimate 5-phosphate ⇌ 5-O-(1-Carboxyvinyl)-3-phosphoshikimate + Phosphate  (cytosol)
   Genes: k141_11_247 or k141_11_271 or k141_20_94
   Rhea 21256, 21257; KEGG R03460; MetaNetX MNXR103226

7. Chorismate synthase (CHORS), EC 4.2.3.5
   5-O-(1-Carboxyvinyl)-3-phosphoshikimate → Chorismate + Phosphate  (cytosol)
   Genes: k141_11_270
   Rhea 21020, 21021; KEGG R01714; MetaNetX MNXR96709

8. Anthranilate synthase (ANS), EC 4.1.3.27
   Chorismate + L-Glutamine → Anthranilate + L-Glutamate + H+ + Pyruvate  (cytosol)
   Genes: k141_11_462 or k141_23_432 or (k141_11_462 and k141_20_53) or (k141_11_462 and k141_23_432)
   Rhea 21732, 21733; KEGG R00986; MetaNetX MNXR95843

9. Anthranilate phosphoribosyltransferase (ANPRT), EC 2.4.2.18
   Anthranilate + 5-Phospho-alpha-D-ribose 1-diphosphate → Diphosphate + N-(5-Phospho-D-ribosyl)anthranilate  (cytosol)
   Genes: k141_11_462 or k141_20_53 or k141_23_432
   Rhea 11768, 11769; KEGG R01073; MetaNetX MNXR95842

10. Phosphoribosylanthranilate isomerase (irreversible) (PRAIi), EC 5.3.1.24
   N-(5-Phospho-D-ribosyl)anthranilate → 1-(2-Carboxyphenylamino)-1-deoxy-D-ribulose 5-phosphate  (cytosol)
   Genes: k141_11_57 or k141_20_155
   Rhea 21540, 21541; KEGG R03509; MetaNetX MNXR103156

11. Indole-3-glycerol-phosphate synthase (IGPS), EC 4.1.1.48
   1-(2-Carboxyphenylamino)-1-deoxy-D-ribulose 5-phosphate + H+ → C'-(3-Indolyl)-glycerol 3-phosphate + CO2 + H2O  (cytosol)
   Genes: k141_11_461 or k141_23_432
   Rhea 23476, 23477; KEGG R03508; MetaNetX MNXR100814

12. Tryptophan synthase (indoleglycerol phosphate) (TRPS1), EC 4.2.1.20
   C'-(3-Indolyl)-glycerol 3-phosphate + L-Serine → Glyceraldehyde 3-phosphate + H2O + L-Tryptophan  (cytosol)
   Genes: k141_11_460 or k141_11_461 or (k141_11_460 and k141_11_461)
   Rhea 10532, 10533; KEGG R02722; MetaNetX MNXR104343

13. Tryptophan synthase (indoleglycerol phosphate) (TRPS3), EC 4.1.2.8, 4.2.1.20
   C'-(3-Indolyl)-glycerol 3-phosphate → Glyceraldehyde 3-phosphate + Indole  (cytosol)
   Genes: k141_11_460 or k141_11_461 or (k141_11_460 and k141_11_461)
   Rhea 14081, 14082; KEGG R02340; MetaNetX MNXR99889

14. Tryptophan synthase (indole) (TRPS2), EC 4.2.1.122, 4.2.1.20
   Indole + L-Serine → H2O + L-Tryptophan  (cytosol)
   Genes: k141_11_461 or (k141_11_460 and k141_11_461)
   Rhea 26434, 26435; KEGG R00674; MetaNetX MNXR104946

15. Phenylalanine transaminase (PHETA1), EC 2.6.1.1, 2.6.1.5, 2.6.1.57, 2.6.1.9
   2-Oxoglutarate + L-Phenylalanine ⇌ L-Glutamate + Phenylpyruvate  (cytosol)
   Genes: k141_10_19 or k141_11_39 or k141_11_411 or k141_20_159 or k141_20_259 or k141_23_204 or k141_23_254
   Rhea 25152, 25153; KEGG R00694; MetaNetX MNXR126234

16. Tyrosine transaminase (TYRTA), EC 2.6.1.1, 2.6.1.5, 2.6.1.57, 2.6.1.9
   2-Oxoglutarate + L-Tyrosine ⇌ 3-(4-Hydroxyphenyl)pyruvate + L-Glutamate  (cytosol)
   Genes: k141_10_19 or k141_11_39 or k141_11_411 or k141_20_159 or k141_20_259 or k141_23_204 or k141_23_254
   Rhea 15093, 15094; KEGG R00734; MetaNetX MNXR105000

17. Tyrosine transaminase  irreversible (TYRTAi), EC 2.6.1.1, 2.6.1.5, 2.6.1.57, 2.6.1.9
   3-(4-Hydroxyphenyl)pyruvate + L-Glutamate → 2-Oxoglutarate + L-Tyrosine  (cytosol)
   Genes: k141_23_204
   Rhea 15093, 15094; KEGG R00734; MetaNetX MNXR105000

18. Chorismate mutase (CHORM), EC 5.4.99.5
   Chorismate → Prephenate  (cytosol)
   Genes: k141_17_58
   Rhea 13897, 13898; KEGG R01715; MetaNetX MNXR96708

19. Prephenate dehydrogenase (PPND), EC 1.3.1.12
   NAD+ + Prephenate → 3-(4-Hydroxyphenyl)pyruvate + CO2 + NADH  (cytosol)
   Genes: k141_17_58 or k141_20_94
   Rhea 13869, 13870; KEGG R01728; MetaNetX MNXR103121

20. Prephenate dehydratase (PPNDH), EC 4.2.1.51, 4.2.1.91
   H+ + Prephenate → CO2 + H2O + Phenylpyruvate  (cytosol)
   Genes: k141_20_95
   Rhea 21648, 21649; KEGG R01373; MetaNetX MNXR126086

Genes: k141_11_462, k141_20_53, k141_23_432, k141_17_58, k141_11_270, k141_23_176, k141_23_177, k141_11_271, k141_11_272, k141_17_43, k141_11_461, k141_10_19, k141_11_39, k141_11_411, k141_20_159, k141_20_259, k141_23_204, k141_23_254, k141_20_94, k141_20_95, k141_11_57, k141_20_155, k141_11_247, k141_11_404, k141_11_460